Cardiolipin Biosynthesis CL(18:0/22:5(7Z,10Z,13Z,16Z,19Z)/16:0/14:0) (SMP0290924)

Organism: Mus musculus
Category: Metabolite Pathway / Metabolic

Description:
Cardiolipin (CL) is an important component of the inner mitochondrial membrane where it constitutes about 20% of the total lipid composition. It is essential for the optimal function of numerous enzymes that are involved in mitochondrial energy metabolism (Wikipedia). Cardiolipin biosynthesis occurs mainly in the mitochondria, but there also exists an alternative synthesis route for CDP-diacylglycerol that takes place in the endoplasmic reticulum. This second route may supplement this pathway. All membrane-localized enzymes are coloured dark green in the image. First, dihydroxyacetone phosphate (or glycerone phosphate) from glycolysis is used by the cytosolic enzyme glycerol-3-phosphate dehydrogenase [NAD(+)] to synthesize sn-glycerol 3-phosphate. Second, the mitochondrial outer membrane enzyme glycerol-3-phosphate acyltransferase esterifies an acyl-group to the sn-1 position of sn-glycerol 3-phosphate to form 1-acyl-sn-glycerol 3-phosphate (lysophosphatidic acid or LPA). Third, the enzyme 1-acyl-sn-glycerol-3-phosphate acyltransferase converts LPA into phosphatidic acid (PA or 1,2-diacyl-sn-glycerol 3-phosphate) by esterifying an acyl-group to the sn-2 position of the glycerol backbone. PA is then transferred to the inner mitochondrial membrane to continue cardiolipin synthesis. Fourth, magnesium-dependent phosphatidate cytidylyltransferase catalyzes the conversion of PA into CDP-diacylglycerol. Fifth, CDP-diacylglycerol--glycerol-3-phosphate 3-phosphatidyltransferase synthesizes phosphatidylglycerophosphate (PGP). Sixth, phosphatidylglycerophosphatase and protein-tyrosine phosphatase dephosphorylates PGP to form phosphatidylglycerol (PG). Last, cardiolipin synthase catalyzes the synthesis of cardiolipin by transferring a phosphatidyl group from a second CDP-diacylglycerol to PG. It requires a divalent metal cation cofactor.

References:
PMID 3027100, PMID 3755721, PMID 3015943, PMID 1721057, PMID 16682971, PMID 16141072